One subsystem of faecalibacterium_taiwanense (brovolia/bacmodel), a genome-scale metabolic model of Faecalibacterium taiwanense: 8 reactions and 7 genes.

1. hydrogen-carbonate:L-glutamine amido-ligase (ADP-forming, carbamate-phosphorylating), EC 6.3.5.5
   H2O + 2 ATP + L-Glutamine + H2CO3 → Phosphate + 2 H+ + 2 ADP + L-Glutamate + Carbamoylphosphate  (cytosol)
   Genes: scaffold8_size144476_6 and scaffold8_size144476_7

2. Carbamoyl-phosphate:L-aspartate carbamoyltransferase, EC 2.1.3.2
   Carbamoylphosphate + L-Aspartate ⇌ Phosphate + H+ + N-Carbamoyl-L-aspartate  (cytosol)
   Genes: scaffold1_size448814_374 or scaffold2_size492260_391

3. (S)-Dihydroorotate amidohydrolase, EC 3.5.2.3
   H2O + S-Dihydroorotate ⇌ H+ + N-Carbamoyl-L-aspartate  (cytosol)
   Genes: scaffold8_size144476_12

4. rxn07456, EC 6.3.5.5
   2 ATP + NH3 + H2CO3 → Phosphate + 2 H+ + 2 ADP + Carbamoylphosphate  (cytosol)
   Genes: scaffold8_size144476_6 and scaffold8_size144476_7

5. (S)-dihydroorotate:quinone oxidoreductase, EC 1.3.98.1
   S-Dihydroorotate + Ubiquinone-8 → Orotate + Ubiquinol-8  (cytosol)

6. Orotidine-5'-phosphate:diphosphate phospho-alpha-D-ribosyl-transferase, EC 2.4.2.10
   PRPP + Orotate → PPi + H+ + Orotidylic acid  (cytosol)
   Genes: scaffold8_size144476_8

7. orotidine-5'-phosphate carboxy-lyase (UMP-forming), EC 4.1.1.23
   H+ + Orotidylic acid → CO2 + UMP  (cytosol)
   Genes: scaffold8_size144476_11

8. 5-fluorouridine monophosphate:diphosphate phospho-alpha-D-ribosyl-transferase, EC 2.4.2.10
   PRPP + 5-FU → PPi + 5-Fluorouridine monophosphate  (cytosol)
   Genes: scaffold8_size144476_8

Genes: scaffold8_size144476_6, scaffold8_size144476_7, scaffold8_size144476_11, scaffold1_size448814_374, scaffold2_size492260_391, scaffold8_size144476_8, scaffold8_size144476_12

Subsystem: UMP biosynthesis I